One subsystem of KBase model GCF_000015505.1, a genome-scale metabolic model of Polaromonas naphthalenivorans CJ2: 8 reactions and 7 genes.
The model file names no subsystems; reactions are grouped by the subsystem or pathway that their identifiers have in BiGG, VMH, KEGG or MetaCyc, so a group may be only a fragment of its pathway.

1. acetyl-CoA:3-methyl-2-oxobutanoate C-acetyltransferase (thioester-hydrolysing, carboxymethyl-forming), EC 2.3.3.13, 4.1.3.12
   H2O + Acetyl-CoA + 3-Methyl-2-oxobutanoate → CoA + H+ + 2-Isopropylmalate  (cytosol)
   Genes: PNAP_RS08600
   KEGG R01213

2. 2-Isopropylmalate hydro-lyase, EC 4.2.1.33
   2-Isopropylmalate ⇌ H2O + 2-Isopropylmaleate  (cytosol)
   Genes: PNAP_RS15205 or PNAP_RS15200 or (PNAP_RS15205 and PNAP_RS15200)
   KEGG R03968

3. 3-Isopropylmalate hydro-lyase, EC 4.2.1.33
   3-Isopropylmalate ⇌ H2O + 2-Isopropylmaleate  (cytosol)
   Genes: PNAP_RS15205 or PNAP_RS15200 or (PNAP_RS15205 and PNAP_RS15200)
   KEGG R04001

4. (S)-2-Aceto-2-hydroxybutanoate:NADP+ oxidoreductase (isomerizing), EC 1.1.1.86, 5.4.99.3
   2-Aceto-2-hydroxybutanoate ⇌ (R)-3-Hydroxy-3-methyl-2-oxopentanoate  (cytosol)
   Genes: PNAP_RS08590
   KEGG R05069

5. (R)-2,3-Dihydroxy-3-methylpentanoate:NADP+ oxidoreductase (isomerizing), EC 1.1.1.86
   NADP + 2,3-Dihydroxy-3-methylvalerate ⇌ NADPH + H+ + (R)-3-Hydroxy-3-methyl-2-oxopentanoate  (cytosol)
   Genes: PNAP_RS08590
   KEGG R05068

6. 3-Isopropylmalate:NAD+ oxidoreductase, EC 1.1.1.85
   NAD + 3-Isopropylmalate ⇌ NADH + H+ + 2-isopropyl-3-oxosuccinate  (cytosol)
   Genes: PNAP_RS15210
   KEGG R04426

7. (R)-2,3-Dihydroxy-3-methylpentanoate hydro-lyase, EC 4.2.1.9
   2,3-Dihydroxy-3-methylvalerate → H2O + 3MOP  (cytosol)
   Genes: PNAP_RS08485 and PNAP_RS14365
   KEGG R05070

8. (R)-2,3-Dihydroxy-3-methylbutanoate:NADP+ oxidoreductase (isomerizing), EC 1.1.1.86
   NADP + 2,3-Dihydroxy-isovalerate ⇌ NADPH + H+ + 2-Oxo-3-hydroxyisovalerate  (cytosol)
   Genes: PNAP_RS08590
   KEGG R04440

Subsystem: Valine, leucine and isoleucine biosynthesis